AGORA2 Salmonella enterica subsp enterica serovar Paratyphi A str JX05 19: Transport, periplasmatic (part 2 of 2)
Organism: Salmonella enterica subsp enterica serovar Paratyphi A str JX05 19
409 reactions.

reaction | equation | compartment | EC | gene rule | PMID
Gly-Cys diffusion extracellular to periplasm | Gly-Cys [extracellular space] ⇌ Gly-Cys [periplasm] | several | - | - | -
Gly-Cys ABC transporter, periplasmatic | ATP [cytosol] + Gly-Cys [periplasm] + H2O [cytosol] → ADP [cytosol] + Gly-Cys [cytosol] + H+ [cytosol] + phosphate [cytosol] | several | - | - | -
Glycerol diffusion extracellular to periplasm | Glycerol [extracellular space] ⇌ Glycerol [periplasm] | several | - | - | -
Glycerol Transport via Channel, periplasmatic | Glycerol [cytosol] ⇌ Glycerol [periplasm] | several | - | - | -
Glycyl-L-glutamine diffusion extracellular to periplasm | Glycyl-L-glutamine [extracellular space] ⇌ Glycyl-L-glutamine [periplasm] | several | - | - | -
Glycyl-L-glutamine transport via ABC system, periplasmatic | ATP [cytosol] + Glycyl-L-glutamine [periplasm] + H2O [cytosol] → ADP [cytosol] + Glycyl-L-glutamine [cytosol] + H+ [cytosol] + phosphate [cytosol] | several | - | - | -
Glycyl-L-glutamate diffusion extracellular to periplasm | Glycyl-L-glutamate [extracellular space] ⇌ Glycyl-L-glutamate [periplasm] | several | - | - | -
Glycyl-L-glutamate transport via ABC system, periplasmatic | ATP [cytosol] + Glycyl-L-glutamate [periplasm] + H2O [cytosol] → ADP [cytosol] + Glycyl-L-glutamate [cytosol] + H+ [cytosol] + phosphate [cytosol] | several | - | - | -
Glycylleucine diffusion extracellular to periplasm | Glycylleucine [extracellular space] ⇌ Glycylleucine [periplasm] | several | - | - | -
Transport of Glycylleucine by the Apical Pept1 Amino Acid Transporters, periplasmatic | Glycylleucine [periplasm] + H+ [periplasm] → Glycylleucine [cytosol] + H+ [cytosol] | several | - | - | -
Glycyl-L-methionine diffusion extracellular to periplasm | Glycyl-L-methionine [extracellular space] ⇌ Glycyl-L-methionine [periplasm] | several | - | - | -
Glycyl-L-methionine transport via ABC system, periplasmatic | ATP [cytosol] + Glycyl-L-methionine [periplasm] + H2O [cytosol] → ADP [cytosol] + Glycyl-L-methionine [cytosol] + H+ [cytosol] + phosphate [cytosol] | several | - | - | -
Glycylphenylalanine diffusion extracellular to periplasm | Glycylphenylalanine [extracellular space] ⇌ Glycylphenylalanine [periplasm] | several | - | - | -
Glycyl-L-phenylalanine transport via ABC system, periplasmatic | ATP [cytosol] + Glycylphenylalanine [periplasm] + H2O [cytosol] → ADP [cytosol] + Glycylphenylalanine [cytosol] + H+ [cytosol] + phosphate [cytosol] | several | - | - | -
Glycylproline diffusion extracellular to periplasm | Glycylproline [extracellular space] ⇌ Glycylproline [periplasm] | several | - | - | -
Glycyl-L-proline transport via ABC system, periplasmatic | ATP [cytosol] + Glycylproline [periplasm] + H2O [cytosol] → ADP [cytosol] + Glycylproline [cytosol] + H+ [cytosol] + phosphate [cytosol] | several | - | - | -
Glycyl-L-tyrosine diffusion extracellular to periplasm | Glycyl-L-tyrosine [extracellular space] ⇌ Glycyl-L-tyrosine [periplasm] | several | - | - | -
Glycyl-L-tyrosine transport via ABC system, periplasmatic | ATP [cytosol] + Glycyl-L-tyrosine [periplasm] + H2O [cytosol] → ADP [cytosol] + Glycyl-L-tyrosine [cytosol] + H+ [cytosol] + phosphate [cytosol] | several | - | - | -
Glycine diffusion extracellular to periplasm | Glycine [extracellular space] ⇌ Glycine [periplasm] | several | - | - | -
Glycine Reversible Transport via Proton Symport, periplasmatic | Glycine [periplasm] + H+ [periplasm] ⇌ Glycine [cytosol] + H+ [cytosol] | several | - | - | -
Guanosine diffusion extracellular to periplasm | Guanosine [extracellular space] ⇌ Guanosine [periplasm] | several | - | - | -
Guanosine Transport in via Proton Symport Reversible, periplasmatic | Guanosine [periplasm] + H+ [periplasm] ⇌ Guanosine [cytosol] + H+ [cytosol] | several | - | - | -
Water diffusion extracellular to periplasm | H2O [extracellular space] ⇌ H2O [periplasm] | several | - | - | -
H2O Transport via Diffusion, periplasmatic | H2O [periplasm] ⇌ H2O [cytosol] | several | - | - | -
Hydrogen sulfide diffusion extracellular to periplasm | Hydrogen sulfide [extracellular space] ⇌ Hydrogen sulfide [periplasm] | several | - | - | -
h2s transport (diffusion), periplasmatic | Hydrogen sulfide [periplasm] ⇌ Hydrogen sulfide [cytosol] | several | - | - | -
Hexadecanoate (n-C16:0) diffusion extracellular to periplasm | Hexadecanoate (n-C16:0) [extracellular space] ⇌ Hexadecanoate (n-C16:0) [periplasm] | several | - | - | -
Hexadecanoate transport via proton symport, periplasmatic | H+ [periplasm] + Hexadecanoate (n-C16:0) [periplasm] → H+ [cytosol] + Hexadecanoate (n-C16:0) [cytosol] | several | - | - | -
Mercury (Hg+2) ABC transporter, periplasmatic | ATP [cytosol] + H2O [cytosol] + Hg2+ [cytosol] → ADP [cytosol] + H+ [cytosol] + Hg2+ [periplasm] + phosphate [cytosol] | several | - | - | -
Hg2+ diffusion extracellular to periplasm | Hg2+ [extracellular space] ⇌ Hg2+ [periplasm] | several | - | - | -
L-histidine diffusion extracellular to periplasm | L-histidine [extracellular space] ⇌ L-histidine [periplasm] | several | - | - | -
L-histidine transport via ABC system, periplasmatic | ATP [cytosol] + H2O [cytosol] + L-histidine [periplasm] → ADP [cytosol] + H+ [cytosol] + L-histidine [cytosol] + phosphate [cytosol] | several | 3.6.3.21 | - | -
L-histidine reversible transport via proton symport, periplasmatic | H+ [periplasm] + L-histidine [periplasm] ⇌ H+ [cytosol] + L-histidine [cytosol] | several | - | - | -
Hypoxanthine diffusion extracellular to periplasm | Hypoxanthine [extracellular space] ⇌ Hypoxanthine [periplasm] | several | - | - | -
Hypoxanthine transport irreversible, periplasmatic | Hypoxanthine [periplasm] → Hypoxanthine [cytosol] | several | - | - | -
proton diffusion extracellular to periplasm | H+ [extracellular space] ⇌ H+ [periplasm] | several | - | - | -
L-Idonate diffusion extracellular to periplasm | L-Idonate [extracellular space] ⇌ L-Idonate [periplasm] | several | - | - | -
L-idonate transport via proton symport, reversible, periplasmatic | H+ [periplasm] + L-Idonate [periplasm] ⇌ H+ [cytosol] + L-Idonate [cytosol] | several | 3.6.3 | - | -
L-isoleucine diffusion extracellular to periplasm | L-isoleucine [extracellular space] ⇌ L-isoleucine [periplasm] | several | - | - | -
L-isoleucine transport via ABC system, periplasmatic | ATP [cytosol] + H2O [cytosol] + L-isoleucine [periplasm] → ADP [cytosol] + H+ [cytosol] + L-isoleucine [cytosol] + phosphate [cytosol] | several | - | - | -
L-isoleucine reversible transport via proton symport, periplasmatic | H+ [periplasm] + L-isoleucine [periplasm] ⇌ H+ [cytosol] + L-isoleucine [cytosol] | several | - | - | -
Inosine diffusion extracellular to periplasm | Inosine [extracellular space] ⇌ Inosine [periplasm] | several | - | - | -
Inosine Transport in via Proton Symport, Reversible, periplasmatic | H+ [periplasm] + Inosine [periplasm] ⇌ H+ [cytosol] + Inosine [cytosol] | several | - | - | -
Isoniazid diffusion extracellular to periplasm | Isoniazid [extracellular space] ⇌ Isoniazid [periplasm] | several | - | - | -
Isoniazid permease, periplasmatic | Isoniazid [periplasm] ⇌ Isoniazid [cytosol] | several | - | - | -
potassium diffusion extracellular to periplasm | potassium [extracellular space] ⇌ potassium [periplasm] | several | - | - | -
potassium transport via uniport reversible (facilitated diffusion), periplasmatic | potassium [periplasm] ⇌ potassium [cytosol] | several | - | - | -
potassium proton antiporter irreversible, periplasmatic | H+ [periplasm] + potassium [cytosol] → H+ [cytosol] + potassium [periplasm] | several | - | - | -
D-lactate diffusion extracellular to periplasm | D-lactate [extracellular space] ⇌ D-lactate [periplasm] | several | - | - | -
D-Lactate Transport via Proton Symport, periplasmatic | H+ [periplasm] + D-lactate [periplasm] ⇌ H+ [cytosol] + D-lactate [cytosol] | several | - | - | -
L-lactate diffusion extracellular to periplasm | L-lactate [extracellular space] ⇌ L-lactate [periplasm] | several | - | - | -
L-Lactate Reversible Transport via Proton Symport, periplasmatic | H+ [periplasm] + L-lactate [periplasm] ⇌ H+ [cytosol] + L-lactate [cytosol] | several | - | - | -
L-leucine diffusion extracellular to periplasm | L-leucine [extracellular space] ⇌ L-leucine [periplasm] | several | - | - | -
L-leucine transport via ABC system, periplasmatic | ATP [cytosol] + H2O [cytosol] + L-leucine [periplasm] → ADP [cytosol] + H+ [cytosol] + L-leucine [cytosol] + phosphate [cytosol] | several | - | - | -
L-leucine reversible transport via proton symport, periplasmatic | H+ [periplasm] + L-leucine [periplasm] ⇌ H+ [cytosol] + L-leucine [cytosol] | several | - | - | -
Maltohexaose diffusion extracellular to periplasm | Maltohexaose [extracellular space] ⇌ Maltohexaose [periplasm] | several | - | - | -
maltohexaose transport via ABC system, periplasmatic | ATP [cytosol] + H2O [cytosol] + Maltohexaose [periplasm] → ADP [cytosol] + H+ [cytosol] + Maltohexaose [cytosol] + phosphate [cytosol] | several | - | - | -
maltotriose diffusion extracellular to periplasm | maltotriose [extracellular space] ⇌ maltotriose [periplasm] | several | - | - | -
Maltotriose transport via ABC system, periplasmatic | ATP [cytosol] + H2O [cytosol] + maltotriose [periplasm] → ADP [cytosol] + H+ [cytosol] + maltotriose [cytosol] + phosphate [cytosol] | several | 3.6.3 | - | -
Maltose diffusion extracellular to periplasm | Maltose [extracellular space] ⇌ Maltose [periplasm] | several | - | - | -
maltose transport via ABC system, periplasmatic | ATP [cytosol] + H2O [cytosol] + Maltose [periplasm] → ADP [cytosol] + H+ [cytosol] + Maltose [cytosol] + phosphate [cytosol] | several | 3.6.3.19 | - | -
maltose transport via PEP:Pyr PTS, periplasmatic | Maltose [periplasm] + Phosphoenolpyruvate [cytosol] → Maltose 6-phosphate [cytosol] + Pyruvate [cytosol] | several | - | - | -
(S)-malate(2-) diffusion extracellular to periplasm | L-malate [extracellular space] ⇌ L-malate [periplasm] | several | - | - | -
Malate transport via proton symport (2 H), periplasmatic | 2 H+ [periplasm] + L-malate [periplasm] → 2 H+ [cytosol] + L-malate [cytosol] | several | - | - | -
L-malate reversible transport via proton symport, periplasmatic | H+ [periplasm] + L-malate [periplasm] ⇌ H+ [cytosol] + L-malate [cytosol] | several | - | - | -
mannotriose (beta-1,4) diffusion extracellular to periplasm | mannotriose (beta-1,4) [extracellular space] ⇌ mannotriose (beta-1,4) [periplasm] | several | - | - | -
mannotriose transport via ABC transporter, periplasmatic | ATP [cytosol] + H2O [cytosol] + mannotriose (beta-1,4) [periplasm] → ADP [cytosol] + H+ [cytosol] + mannotriose (beta-1,4) [cytosol] + phosphate [cytosol] | several | - | - | -
D-Mannose diffusion extracellular to periplasm | D-Mannose [extracellular space] ⇌ D-Mannose [periplasm] | several | - | - | -
mannose transport via ABC transporter, periplasmatic | ATP [cytosol] + H2O [cytosol] + D-Mannose [periplasm] → ADP [cytosol] + H+ [cytosol] + D-Mannose [cytosol] + phosphate [cytosol] | several | - | - | -
D-mannose transport via PEP:Pyr PTS, periplasmatic | D-Mannose [periplasm] + Phosphoenolpyruvate [cytosol] → D-Mannose 6-phosphate [cytosol] + Pyruvate [cytosol] | several | - | - | -
Melibiose diffusion extracellular to periplasm | Melibiose [extracellular space] ⇌ Melibiose [periplasm] | several | - | - | -
melibiose transport via ABC system (import), periplasmatic | ATP [cytosol] + H2O [cytosol] + Melibiose [periplasm] → ADP [cytosol] + H+ [cytosol] + Melibiose [cytosol] + phosphate [cytosol] | several | - | - | -
Melibiose transport in via symport, reversible, periplasmatic | H+ [periplasm] + Melibiose [periplasm] ⇌ H+ [cytosol] + Melibiose [cytosol] | several | - | - | -
methanol diffusion extracellular to periplasm | methanol [extracellular space] ⇌ methanol [periplasm] | several | - | - | -
Methanol Diffusion, periplasmatic | methanol [periplasm] ⇌ methanol [cytosol] | several | - | - | -
L-methionyl-L-alanine diffusion extracellular to periplasm | L-methionyl-L-alanine [extracellular space] ⇌ L-methionyl-L-alanine [periplasm] | several | - | - | -
L-methionyl-L-alanine transport via ABC system, periplasmatic | ATP [cytosol] + H2O [cytosol] + L-methionyl-L-alanine [periplasm] → ADP [cytosol] + H+ [cytosol] + L-methionyl-L-alanine [cytosol] + phosphate [cytosol] | several | - | - | -
L-methionine-R-sulfoxide diffusion extracellular to periplasm | L-methionine-R-sulfoxide [extracellular space] ⇌ L-methionine-R-sulfoxide [periplasm] | several | - | - | -
L-methionine R-oxide transport via ABC system, periplasmatic | ATP [cytosol] + H2O [cytosol] + L-methionine-R-sulfoxide [periplasm] → ADP [cytosol] + H+ [cytosol] + L-methionine-R-sulfoxide [cytosol] + phosphate [cytosol] | several | - | - | -
L-Methionine Sulfoxide diffusion extracellular to periplasm | L-Methionine Sulfoxide [extracellular space] ⇌ L-Methionine Sulfoxide [periplasm] | several | - | - | -
L-methionine S-oxide transport via ABC system, periplasmatic | ATP [cytosol] + H2O [cytosol] + L-Methionine Sulfoxide [periplasm] → ADP [cytosol] + H+ [cytosol] + L-Methionine Sulfoxide [cytosol] + phosphate [cytosol] | several | - | - | -
D-Methionine diffusion extracellular to periplasm | D-Methionine [extracellular space] ⇌ D-Methionine [periplasm] | several | - | - | -
D-methionine transport via ABC system, periplasmatic | ATP [cytosol] + H2O [cytosol] + D-Methionine [periplasm] → ADP [cytosol] + H+ [cytosol] + D-Methionine [cytosol] + phosphate [cytosol] | several | - | - | -
L-methionine diffusion extracellular to periplasm | L-methionine [extracellular space] ⇌ L-methionine [periplasm] | several | - | - | -
L-methionine transport via ABC system, periplasmatic | ATP [cytosol] + H2O [cytosol] + L-methionine [periplasm] → ADP [cytosol] + H+ [cytosol] + L-methionine [cytosol] + phosphate [cytosol] | several | - | - | -
magnesium diffusion extracellular to periplasm | magnesium [extracellular space] ⇌ magnesium [periplasm] | several | - | - | -
magnesium transport via ABC system, periplasmatic | ATP [cytosol] + H2O [cytosol] + magnesium [periplasm] → ADP [cytosol] + H+ [cytosol] + magnesium [cytosol] + phosphate [cytosol] | several | - | - | -
magnesium transport in/out via permease (no H+), periplasmatic | magnesium [cytosol] ⇌ magnesium [periplasm] | several | - | - | -
Menaquinone Secretion/ Uptake (Menaquinone 8), periplasmatic | Menaquinone 8 [cytosol] ⇌ Menaquinone 8 [periplasm] | several | - | - | -
Menaquinone 8 diffusion extracellular to periplasm | Menaquinone 8 [extracellular space] ⇌ Menaquinone 8 [periplasm] | several | - | - | -
Mn2+ diffusion extracellular to periplasm | Mn2+ [extracellular space] ⇌ Mn2+ [periplasm] | several | - | - | -
manganese transport via ABC system, periplasmatic | ATP [cytosol] + H2O [cytosol] + Mn2+ [periplasm] → ADP [cytosol] + H+ [cytosol] + Mn2+ [cytosol] + phosphate [cytosol] | several | - | - | -
manganese transport in via proton symport, periplasmatic | H+ [periplasm] + Mn2+ [periplasm] → H+ [cytosol] + Mn2+ [cytosol] | several | - | - | -
D-Mannitol diffusion extracellular to periplasm | D-Mannitol [extracellular space] ⇌ D-Mannitol [periplasm] | several | - | - | -
mannitol transport via PEP:Pyr PTS, periplasmatic | D-Mannitol [periplasm] + Phosphoenolpyruvate [cytosol] → D-Mannitol 1-phosphate [cytosol] + Pyruvate [cytosol] | several | - | - | -
Sodium diffusion extracellular to periplasm | Sodium [extracellular space] ⇌ Sodium [periplasm] | several | - | - | -
Sodium Proton Antiporter (H:Na Is 1:1), periplasmatic | H+ [periplasm] + Sodium [cytosol] ⇌ H+ [cytosol] + Sodium [periplasm] | several | - | - | -
Nitrosochloramphenicol diffusion extracellular to periplasm | Nitrosochloramphenicol [extracellular space] ⇌ Nitrosochloramphenicol [periplasm] | several | - | - | -
Transport of Ammonium ion, periplasmatic | Ammonium [periplasm] ⇌ Ammonium [cytosol] | several | - | - | -
Ammonium diffusion extracellular to periplasm | Ammonium [extracellular space] ⇌ Ammonium [periplasm] | several | - | - | -
nickel diffusion extracellular to periplasm | nickel [extracellular space] ⇌ nickel [periplasm] | several | - | - | -
nickel transport via ABC system, periplasmatic | ATP [cytosol] + H2O [cytosol] + nickel [periplasm] → ADP [cytosol] + H+ [cytosol] + nickel [cytosol] + phosphate [cytosol] | several | - | - | -
NMN diffusion extracellular to periplasm | NMN [extracellular space] ⇌ NMN [periplasm] | several | - | - | -
NMN permease, periplasmatic | NMN [periplasm] → NMN [cytosol] | several | - | - | -
Nitrite diffusion extracellular to periplasm | Nitrite [extracellular space] ⇌ Nitrite [periplasm] | several | - | - | -
nitrite transport in via proton symport, irreversible, periplasmatic | H+ [periplasm] + Nitrite [periplasm] → H+ [cytosol] + Nitrite [cytosol] | several | - | - | -
nitrate transport in via nitrite antiport, periplasmatic | Nitrite [cytosol] + Nitrate [periplasm] → Nitrite [periplasm] + Nitrate [cytosol] | several | - | - | -
Nitrate diffusion extracellular to periplasm | Nitrate [extracellular space] ⇌ Nitrate [periplasm] | several | - | - | -
nitrate transport in via proton symport, periplasmatic | H+ [periplasm] + Nitrate [periplasm] → H+ [cytosol] + Nitrate [cytosol] | several | - | - | -
Nitrazepam, Benzalin, Neozepam diffusion extracellular to periplasm | Nitrazepam, Benzalin, Neozepam [extracellular space] ⇌ Nitrazepam, Benzalin, Neozepam [periplasm] | several | - | - | -
O2 transport in via diffusion, periplasmatic | O2 [periplasm] → O2 [cytosol] | several | - | - | -
O2 diffusion extracellular to periplasm | O2 [extracellular space] ⇌ O2 [periplasm] | several | - | - | -
Oxaloacetate diffusion extracellular to periplasm | Oxaloacetate [extracellular space] ⇌ Oxaloacetate [periplasm] | several | 5.3.2.2 | - | -
Oxaloacetate transport in via proton symport reversible, periplasmatic | H+ [periplasm] + Oxaloacetate [periplasm] ⇌ H+ [cytosol] + Oxaloacetate [cytosol] | several | - | - | -
octadecanoate (n-C18:0) diffusion extracellular to periplasm | octadecanoate (n-C18:0) [extracellular space] ⇌ octadecanoate (n-C18:0) [periplasm] | several | - | - | -
Octadecanoate transport via proton symport, periplasmatic | H+ [periplasm] + octadecanoate (n-C18:0) [periplasm] → H+ [cytosol] + octadecanoate (n-C18:0) [cytosol] | several | - | - | -
Oxalate secretion by diffusion, periplasmatic | oxalate(2-) [cytosol] → oxalate(2-) [periplasm] | several | - | - | -
oxalate(2-) diffusion extracellular to periplasm | oxalate(2-) [extracellular space] ⇌ oxalate(2-) [periplasm] | several | - | - | -
Lead diffusion extracellular to periplasm | Lead [extracellular space] ⇌ Lead [periplasm] | several | - | - | -
Lead (Pb+2) ABC transporter, periplasmatic | ATP [cytosol] + H2O [cytosol] + Lead [cytosol] → ADP [cytosol] + H+ [cytosol] + Lead [periplasm] + phosphate [cytosol] | several | - | - | -
p-Cresol diffusion extracellular to periplasm | p-Cresol [extracellular space] ⇌ p-Cresol [periplasm] | several | - | - | -
p-cresol transport via proton symport, periplasmatic | H+ [periplasm] + p-Cresol [periplasm] ⇌ H+ [cytosol] + p-Cresol [cytosol] | several | - | - | -
Protoheme diffusion extracellular to periplasm | Protoheme [extracellular space] ⇌ Protoheme [periplasm] | several | - | - | -
Heme transport via ABC system, periplasmatic | ATP [cytosol] + H2O [cytosol] + Protoheme [periplasm] → ADP [cytosol] + H+ [cytosol] + Protoheme [cytosol] + phosphate [cytosol] | several | - | - | -
L-phenylalanine diffusion extracellular to periplasm | L-phenylalanine [extracellular space] ⇌ L-phenylalanine [periplasm] | several | - | - | -
L-phenylalanine transport via proton symport, periplasmatic | H+ [periplasm] + L-phenylalanine [periplasm] → H+ [cytosol] + L-phenylalanine [cytosol] | several | - | - | -
Transport of L-Phenylalanine  via Diffusion, periplasmatic | L-phenylalanine [periplasm] ⇌ L-phenylalanine [cytosol] | several | - | - | -
Pimelate diffusion extracellular to periplasm | Pimelate [extracellular space] ⇌ Pimelate [periplasm] | several | - | - | -
pimelate transport via diffusion, reversible, periplasmatic | Pimelate [periplasm] ⇌ Pimelate [cytosol] | several | - | - | -
phosphate transport via ABC system, periplasmatic | ATP [cytosol] + H2O [cytosol] + phosphate [periplasm] → ADP [cytosol] + H+ [cytosol] + 2 phosphate [cytosol] | several | - | - | -
PIt6b irreversible, periplasmatic | H+ [periplasm] + phosphate [periplasm] → H+ [cytosol] + phosphate [cytosol] | several | - | - | -
PIt7ir, periplasmatic | 3 Sodium [periplasm] + phosphate [periplasm] → 3 Sodium [cytosol] + phosphate [cytosol] | several | - | - | -
hydrogenphosphate diffusion extracellular to periplasm | phosphate [extracellular space] ⇌ phosphate [periplasm] | several | - | - | -
(R)-Pantothenate diffusion extracellular to periplasm | (R)-Pantothenate [extracellular space] ⇌ (R)-Pantothenate [periplasm] | several | - | - | -
Pantothenate sodium symporter, periplasmatic | Sodium [periplasm] + (R)-Pantothenate [periplasm] → Sodium [cytosol] + (R)-Pantothenate [cytosol] | several | - | - | -
Propionate transport via proton symport reversible, periplasmatic | H+ [cytosol] + Propionate [cytosol] ⇌ H+ [periplasm] + Propionate [periplasm] | several | - | - | -
propionate diffusion extracellular to periplasm | Propionate [extracellular space] ⇌ Propionate [periplasm] | several | - | - | -
Diphosphate export via proton symport, periplasmatic | H+ [cytosol] + Diphosphate [cytosol] → H+ [periplasm] + Diphosphate [periplasm] | several | - | - | -
Diphosphate diffusion extracellular to periplasm | Diphosphate [extracellular space] ⇌ Diphosphate [periplasm] | several | - | - | -
Phenylpropanoate diffusion extracellular to periplasm | Phenylpropanoate [extracellular space] ⇌ Phenylpropanoate [periplasm] | several | - | - | -
3-phenylpropionate transport via proton symport, reversible, periplasmatic | H+ [periplasm] + Phenylpropanoate [periplasm] ⇌ H+ [cytosol] + Phenylpropanoate [cytosol] | several | - | - | -
L-proline diffusion extracellular to periplasm | L-proline [extracellular space] ⇌ L-proline [periplasm] | several | - | - | -
Transport of Proline via Pat4, periplasmatic | L-proline [periplasm] ⇌ L-proline [cytosol] | several | - | - | -
L-proline transport via ABC system, periplasmatic | ATP [cytosol] + H2O [cytosol] + L-proline [periplasm] → ADP [cytosol] + H+ [cytosol] + phosphate [cytosol] + L-proline [cytosol] | several | - | - | -
L proline transport in via proton symport, periplasmatic | H+ [periplasm] + L-proline [periplasm] → H+ [cytosol] + L-proline [cytosol] | several | - | - | -
Na+/Proline-L Symporter, periplasmatic | Sodium [periplasm] + L-proline [periplasm] → Sodium [cytosol] + L-proline [cytosol] | several | - | - | -
Putrescine diffusion extracellular to periplasm | Putrescine [extracellular space] ⇌ Putrescine [periplasm] | several | - | - | -
Putrescine-ABC transport, periplasmatic | ATP [cytosol] + H2O [cytosol] + Putrescine [periplasm] → ADP [cytosol] + H+ [cytosol] + phosphate [cytosol] + Putrescine [cytosol] | several | 3.6.3.31 | - | -
putrescine transport in via proton symport, periplasmatic | H+ [periplasm] + Putrescine [periplasm] → H+ [cytosol] + Putrescine [cytosol] | several | - | - | -
pyruvate diffusion extracellular to periplasm | Pyruvate [extracellular space] ⇌ Pyruvate [periplasm] | several | - | - | -
D-ribose diffusion extracellular to periplasm | D-ribose [extracellular space] ⇌ D-ribose [periplasm] | several | - | - | -
D-ribose transport via ABC system, periplasmatic | ATP [cytosol] + H2O [cytosol] + D-ribose [periplasm] → ADP [cytosol] + H+ [cytosol] + phosphate [cytosol] + D-ribose [cytosol] | several | 3.6.3.17 | - | -
D-ribose transport out via ABC system, periplasmatic | ATP [cytosol] + H2O [cytosol] + D-ribose [cytosol] → ADP [cytosol] + H+ [cytosol] + phosphate [cytosol] + D-ribose [periplasm] | several | - | - | -
L-Rhamnose diffusion extracellular to periplasm | L-Rhamnose [extracellular space] ⇌ L-Rhamnose [periplasm] | several | - | - | -
L-rhamnose transport via proton symport, periplasmatic | H+ [periplasm] + L-Rhamnose [periplasm] ⇌ H+ [cytosol] + L-Rhamnose [cytosol] | several | - | - | -
Salicin diffusion extracellular to periplasm | Salicin [extracellular space] ⇌ Salicin [periplasm] | several | - | - | -
salicin transport via PEP:Pyr PTS, periplasmatic | Phosphoenolpyruvate [cytosol] + Salicin [periplasm] → Pyruvate [cytosol] + Salicin 6-phosphate [cytosol] | several | - | - | -
D-glucitol diffusion extracellular to periplasm | D-glucitol [extracellular space] ⇌ D-glucitol [periplasm] | several | - | - | -
D sorbitol transport via PEPPyr PTS, periplasmatic | Phosphoenolpyruvate [cytosol] + D-glucitol [periplasm] → Pyruvate [cytosol] + D-Sorbitol 6-phosphate [cytosol] | several | - | - | -
D sorbitol transport in via proton symport, periplasmatic | H+ [periplasm] + D-glucitol [periplasm] ⇌ H+ [cytosol] + D-glucitol [cytosol] | several | - | - | -
selenite diffusion extracellular to periplasm | selenite [extracellular space] ⇌ selenite [periplasm] | several | - | - | -
selenate diffusion extracellular to periplasm | selenate [extracellular space] ⇌ selenate [periplasm] | several | - | - | -
D-serine diffusion extracellular to periplasm | D-serine [extracellular space] ⇌ D-serine [periplasm] | several | - | - | -
d_Serine transport via proton symport, periplasmatic | H+ [periplasm] + D-serine [periplasm] ⇌ H+ [cytosol] + D-serine [cytosol] | several | - | - | -
L-serine diffusion extracellular to periplasm | L-serine [extracellular space] ⇌ L-serine [periplasm] | several | - | - | -
Major Facilitator (Mfs) Tcdb:2.A.18.8.1, periplasmatic | H+ [periplasm] + L-serine [periplasm] → H+ [cytosol] + L-serine [cytosol] | several | - | - | -
Major Facilitator (Mfs) Tcdb:2.A.1.44.1, periplasmatic | L-serine [periplasm] ⇌ L-serine [cytosol] | several | - | - | -
Siroheme diffusion extracellular to periplasm | Siroheme [extracellular space] ⇌ Siroheme [periplasm] | several | - | - | -
Siroheme transport via ABC system, periplasmatic | ATP [cytosol] + H2O [cytosol] + Siroheme [periplasm] → ADP [cytosol] + H+ [cytosol] + phosphate [cytosol] + Siroheme [cytosol] | several | - | - | -
sulfate diffusion extracellular to periplasm | sulfate [extracellular space] ⇌ sulfate [periplasm] | several | - | - | -
sulfate transport via ABC system, periplasmatic | ATP [cytosol] + H2O [cytosol] + sulfate [periplasm] → ADP [cytosol] + H+ [cytosol] + phosphate [cytosol] + sulfate [cytosol] | several | 3.6.3.25 | - | -
Spermidine diffusion extracellular to periplasm | Spermidine [extracellular space] ⇌ Spermidine [periplasm] | several | - | - | -
spermidine transport via ABC system, periplasmatic | ATP [cytosol] + H2O [cytosol] + Spermidine [periplasm] → ADP [cytosol] + H+ [cytosol] + phosphate [cytosol] + Spermidine [cytosol] | several | 3.6.3.31 | - | -
Sucrose diffusion extracellular to periplasm | Sucrose [extracellular space] ⇌ Sucrose [periplasm] | several | - | - | -
sucrose transport via PEP:Pyr PTS, periplasmatic | Phosphoenolpyruvate [cytosol] + Sucrose [periplasm] → Pyruvate [cytosol] + Sucrose 6-phosphate [cytosol] | several | - | - | -
Thiamin diffusion extracellular to periplasm | Thiamin [extracellular space] ⇌ Thiamin [periplasm] | several | - | - | -
thiamine transport via ABC system, periplasmatic | ATP [cytosol] + H2O [cytosol] + Thiamin [periplasm] → ADP [cytosol] + H+ [cytosol] + phosphate [cytosol] + Thiamin [cytosol] | several | - | - | -
L-threonine diffusion extracellular to periplasm | L-threonine [extracellular space] ⇌ L-threonine [periplasm] | several | - | - | -
L-threonine reversible transport via proton symport, periplasmatic | H+ [periplasm] + L-threonine [periplasm] ⇌ H+ [cytosol] + L-threonine [cytosol] | several | - | - | -
Thymidine diffusion extracellular to periplasm | Thymidine [extracellular space] ⇌ Thymidine [periplasm] | several | - | - | -
Thymidine Transport in via Proton Symport Reversible, periplasmatic | H+ [periplasm] + Thymidine [periplasm] ⇌ H+ [cytosol] + Thymidine [cytosol] | several | - | - | -
Trimethylamine N-oxide diffusion extracellular to periplasm | Trimethylamine N-oxide [extracellular space] ⇌ Trimethylamine N-oxide [periplasm] | several | - | - | -
trimethylamine diffusion extracellular to periplasm | trimethylamine [extracellular space] ⇌ trimethylamine [periplasm] | several | - | - | -
Trehalose diffusion extracellular to periplasm | Trehalose [extracellular space] ⇌ Trehalose [periplasm] | several | - | - | -
trehalose transport via PEP:Pyr PTS, periplasmatic | Phosphoenolpyruvate [cytosol] + Trehalose [periplasm] → Pyruvate [cytosol] + alpha,alpha-Trehalose 6-phosphate [cytosol] | several | 2.7.1.69 | - | -
L-tryptophan diffusion extracellular to periplasm | L-tryptophan [extracellular space] ⇌ L-tryptophan [periplasm] | several | - | - | -
L-tryptophan reversible transport via proton symport, periplasmatic | H+ [periplasm] + L-tryptophan [periplasm] ⇌ H+ [cytosol] + L-tryptophan [cytosol] | several | - | - | -
thiosulfate(2-) diffusion extracellular to periplasm | thiosulfate(2-) [extracellular space] ⇌ thiosulfate(2-) [periplasm] | several | - | - | -
thiosulfate transport via ABC system, periplasmatic | ATP [cytosol] + H2O [cytosol] + thiosulfate(2-) [periplasm] → ADP [cytosol] + H+ [cytosol] + phosphate [cytosol] + thiosulfate(2-) [cytosol] | several | 3.6.3.25 | - | -
tetradecanoate (n-C14:0) diffusion extracellular to periplasm | tetradecanoate (n-C14:0) [extracellular space] ⇌ tetradecanoate (n-C14:0) [periplasm] | several | - | - | -
Tetradecanoate transport via proton symport, periplasmatic | H+ [periplasm] + tetradecanoate (n-C14:0) [periplasm] → H+ [cytosol] + tetradecanoate (n-C14:0) [cytosol] | several | - | - | -
L-tyrosine diffusion extracellular to periplasm | L-tyrosine [extracellular space] ⇌ L-tyrosine [periplasm] | several | - | - | -
L-tyrosine reversible transport via proton symport, periplasmatic | H+ [periplasm] + L-tyrosine [periplasm] ⇌ H+ [cytosol] + L-tyrosine [cytosol] | several | - | - | -
uracil diffusion extracellular to periplasm | uracil [extracellular space] ⇌ uracil [periplasm] | several | - | - | -
uracil transport in via proton symport, periplasmatic | H+ [periplasm] + uracil [periplasm] → H+ [cytosol] + uracil [cytosol] | several | - | - | -
Uridine diffusion extracellular to periplasm | Uridine [extracellular space] ⇌ Uridine [periplasm] | several | - | - | -
Uridine Transport in via Proton Symport Reversible, periplasmatic | H+ [periplasm] + Uridine [periplasm] ⇌ H+ [cytosol] + Uridine [cytosol] | several | - | - | -
L-valine diffusion extracellular to periplasm | L-valine [extracellular space] ⇌ L-valine [periplasm] | several | - | - | -
L-valine transport via ABC system, periplasmatic | ATP [cytosol] + H2O [cytosol] + L-valine [periplasm] → ADP [cytosol] + H+ [cytosol] + phosphate [cytosol] + L-valine [cytosol] | several | - | - | -
L-valine reversible transport via proton symport, periplasmatic | H+ [periplasm] + L-valine [periplasm] ⇌ H+ [cytosol] + L-valine [cytosol] | several | - | - | -
Xanthine diffusion extracellular to periplasm | Xanthine [extracellular space] ⇌ Xanthine [periplasm] | several | - | - | -
xanthine transport in via proton symport, periplasmatic | H+ [periplasm] + Xanthine [periplasm] → H+ [cytosol] + Xanthine [cytosol] | several | - | - | -
aldehydo-D-xylose diffusion extracellular to periplasm | aldehydo-D-xylose [extracellular space] ⇌ aldehydo-D-xylose [periplasm] | several | - | - | -
D-xylose transport via ABC system, periplasmatic | ATP [cytosol] + H2O [cytosol] + aldehydo-D-xylose [periplasm] → ADP [cytosol] + H+ [cytosol] + phosphate [cytosol] + aldehydo-D-xylose [cytosol] | several | - | - | -
D-Xylose Reversible Transport, periplasmatic | aldehydo-D-xylose [periplasm] ⇌ aldehydo-D-xylose [cytosol] | several | - | - | -
Zinc diffusion extracellular to periplasm | Zinc [extracellular space] ⇌ Zinc [periplasm] | several | - | - | -
zinc transport via ABC system, periplasmatic | ATP [cytosol] + H2O [cytosol] + Zinc [periplasm] → ADP [cytosol] + H+ [cytosol] + phosphate [cytosol] + Zinc [cytosol] | several | 3.6.3.5 | - | -